Citric acid cycle in Escherichia coli str K 12 substr DH10B
Subsystem of AGORA2 Escherichia coli str K 12 substr DH10B, a genome-scale metabolic model of Escherichia coli str K 12 substr DH10B, version 2.01. It holds 23 reactions and 34 genes.

1. aconitase (half-reaction A, Citrate hydro-lyase) (ACONTa), EC 4.2.1.3
   Citrate ⇌ cis-Aconitate + Water  (cytosol)
   Genes: ECDH10B_RS00495 or (ECDH10B_RS07170 and ECDH10B_RS07170)
   MetaNetX MNXR443

2. aconitase (half-reaction B, Isocitrate hydro-lyase) (ACONTb), EC 4.2.1.3
   cis-Aconitate + Water ⇌ Isocitrate  (cytosol)
   Genes: ECDH10B_RS00495 or (ECDH10B_RS07170 and ECDH10B_RS07170)
   MetaNetX MNXR30609

3. isocitrate dehydrogenase NAD irreversible (ICDHxi)
   Isocitrate + Nicotinamide adenine dinucleotide → 2-Oxoglutarate + Carbon dioxide + Nicotinamide adenine dinucleotide - reduced  (cytosol)

4. 2-oxoglutarate dehydrogenase (r0163c), EC 1.2.4.2
   2-Oxoglutarate + proton + Thiamine diphosphate → 3-Carboxy-1-hydroxypropyl-ThPP + Carbon dioxide  (cytosol)
   Genes: 316385.7.801_11.peg or 316385.7.802_12.peg or 316385.7.96_13.peg
   MetaNetX MNXR70375

5. 3-Carboxy-1-hydroxypropyl-ThPP:lipoamide (3CARLPDH), EC 1.2.4.2
   3-Carboxy-1-hydroxypropyl-ThPP + lipoamide ⇌ S-Succinyldihydrolipoamide + Thiamine diphosphate  (cytosol)
   Genes: 316385.7.801_11.peg or 316385.7.802_12.peg or 316385.7.96_13.peg
   MetaNetX MNXR79613

6. Isocitrate Dehydrogenase (NADP) (ICDHy), EC 1.1.1.42
   Isocitrate + Nicotinamide adenine dinucleotide phosphate → 2-Oxoglutarate + Carbon dioxide + Nicotinamide adenine dinucleotide phosphate - reduced  (cytosol)
   Genes: 316385.7.1234_7.peg

7. Isocitrate lyase (ICL), EC 4.1.3.1
   Isocitrate → glyoxylate + Succinate  (cytosol)
   Genes: 316385.7.4230_41.peg
   MetaNetX MNXR31733

8. succinate dehydrogenase (SUCD1i)
   Flavin adenine dinucleotide oxidized + Succinate → Flavin adenine dinucleotide reduced + Fumarate  (cytosol)

9. fumarate reductase (FRD2), EC 1.3.99.1
   Fumarate + Menaquinol 8 → Menaquinone 8 + Succinate  (cytosol)
   Genes: 316385.7.4389_26.peg or 316385.7.4390_24.peg or 316385.7.4391_23.peg
   MetaNetX MNXR26704

10. succinate dehydrogenase (irreversible) (menaquinone8) (SUCDimq)
   Menaquinone 8 + Succinate → Fumarate + Menaquinol 8  (cytosol)
   Genes: 316385.7.796_29.peg or 316385.7.797_33.peg

11. fumarate reductase (FRD3), EC 1.3.99.1
   2-Demethylmenaquinol 8 + Fumarate → 2-Demethylmenaquinone 8 + Succinate  (cytosol)
   Genes: 316385.7.4389_26.peg or 316385.7.4390_24.peg or 316385.7.4391_23.peg
   MetaNetX MNXR69006

12. succinate dehydrogenase (irreversible) (SUCDi), EC 1.3.5.2
   Ubiquinone-8 + Succinate → Fumarate + Ubiquinol-8  (cytosol)
   Genes: 316385.7.796_29.peg or 316385.7.797_33.peg
   MetaNetX MNXR69008

13. fumarate reductase (FRD7), EC 1.3.99.1
   Fumarate + Ubiquinol-8 → Ubiquinone-8 + Succinate  (cytosol)

14. succinyl-CoA synthetase (ADP-forming) (SUCOAS), EC 6.2.1.5
   ATP + Coenzyme A + Succinate ⇌ ADP + hydrogenphosphate + Succinyl-CoA  (cytosol)
   Genes: 316385.7.803_21.peg or 316385.7.804_20.peg
   MetaNetX MNXR4958

15. succinyl-CoA:enzyme N6-(dihydrolipoyl)lysine S-succinyltransferase, irreversible (r0556ci)
   dihydrolipoamide + Succinyl-CoA → S-Succinyldihydrolipoamide + Coenzyme A  (cytosol)
   Genes: 316385.7.801_11.peg or 316385.7.802_12.peg or 316385.7.96_13.peg

16. Fumarase (FUM), EC 4.2.1.2
   Fumarate + Water ⇌ L-malate  (cytosol)
   Genes: 316385.7.1768_36.peg or 316385.7.1769_34.peg or 316385.7.4356_35.peg or 316385.7.4374_36.peg
   Rhea 12463; KEGG R01082; MetaNetX MNXR99705

17. (S)-Malate:FAD oxidoreductase, irreversible (MALFADOi)
   Flavin adenine dinucleotide oxidized + L-malate → Flavin adenine dinucleotide reduced + Oxaloacetate  (cytosol)
   Genes: ECDH10B_RS12040

18. Malate Dehydrogenase (MDH), EC 1.1.1.299, 1.1.1.37
   L-malate + Nicotinamide adenine dinucleotide ⇌ proton + Nicotinamide adenine dinucleotide - reduced + Oxaloacetate  (cytosol)
   Genes: 316385.7.3437_38.peg
   Rhea 21435; KEGG R00342; MetaNetX MNXR101439

19. Oxaloacetate synthase, reversible (OAASr), EC 2.3.3.1, 2.3.3.3, 4.1.3.7
   Citrate + Coenzyme A + proton ⇌ Acetyl-CoA + Water + Oxaloacetate  (cytosol)
   Genes: 316385.7.795.peg
   MetaNetX MNXR1298

20. phosphoenolpyruvate carboxykinase (PPCK), EC 4.1.1.49
   ATP + Oxaloacetate → ADP + Carbon dioxide + Phosphoenolpyruvate  (cytosol)

21. malic enzyme (NAD) (ME1), EC 1.1.1.38
   L-malate + Nicotinamide adenine dinucleotide → Carbon dioxide + Nicotinamide adenine dinucleotide - reduced + Pyruvate  (cytosol)
   Genes: ECDH10B_RS08250
   MetaNetX MNXR3470

22. Citrate Lyase (CITL), EC 4.1.3.6
   Citrate → Acetate + Oxaloacetate  (cytosol)
   Genes: (ECDH10B_RS02970 or ECDH10B_RS03505) or (ECDH10B_RS02965 or ECDH10B_RS03500) or (ECDH10B_RS02975 or ECDH10B_RS03510)
   Rhea 10763; KEGG R00362; MetaNetX MNXR96731

23. succinate dehyrdogenase (SUCD4), EC 1.3.99.1
   Flavin adenine dinucleotide reduced + Ubiquinone-8 ⇌ Flavin adenine dinucleotide oxidized + Ubiquinol-8  (cytosol)
   Genes: ((ECDH10B_RS04050 or ECDH10B_RS22185) and (ECDH10B_RS04045 or ECDH10B_RS22190)) or ECDH10B_RS04035 or ECDH10B_RS04040
   MetaNetX MNXR84240